Sphingolipid metabolism in Lactobacillus salivarius (strain UCC118)
Subsystem of Path2Models BMID000000141757, a genome-scale metabolic model of Lactobacillus salivarius (strain UCC118). It holds 3 reactions and 2 genes.
The model assigns no subsystems; reactions are grouped by the KEGG pathway of their KEGG reaction, so a group may be only a fragment of its pathway. Arrows are two-way because the pipeline did not curate directions.

1. Digalactosylceramide galactohydrolase, EC 3.2.1.22
   H2O + lactosyl-N-acylsphingosine <=> D-galactosyl-N-acylsphingosine + D-galactopyranose  (intracellular)
   Genes: LSL_1010

2. R06099, EC 3.2.1.23
   H2O + lactosyl-N-acylsphingosine <=> beta-D-glucosyl-(1<->1)-ceramide + D-galactopyranose  (intracellular)
   Genes: LSL_0376

3. UDP-galactose:beta-D-glucosyl-(1<->1)-ceramide beta-1,4-galactosyltransferase, EC 2.4.1.274, 2.4.1.275
   H(+) + UDP + lactosyl-N-acylsphingosine <=> beta-D-glucosyl-(1<->1)-ceramide + UDP-alpha-D-galactose  (intracellular)
   Genes: LSL_0376